One subsystem of lane121s003986_megahit (franciscozorrilla/soil_auxo), a genome-scale metabolic model of an organism or community that the file does not name: 18 reactions and 12 genes.
The model file names no subsystems; reactions are grouped by the subsystem or pathway that their identifiers have in BiGG, VMH, KEGG or MetaCyc, so a group may be only a fragment of its pathway.

- H+ + 2 Pyruvate => (S)-2-Acetolactate + CO2 in the cytosol. Acetolactate synthase (EC 2.2.1.6), encoded by k141_45_flag_0_multi_265_9761_len_133440_37 or k141_45_flag_0_multi_265_9761_len_133440_38. Rhea 25249, 25250; KEGG R00226; MetaNetX MNXR95271.
- (R)-2,3-Dihydroxy-3-methylbutanoate + Nicotinamide adenine dinucleotide phosphate <=> (S)-2-Acetolactate + H+ + Nicotinamide adenine dinucleotide phosphate - reduced in the cytosol. Ketol-acid reductoisomerase (2,3-dihydroxy-3-methylbutanoate) (EC 1.1.1.383, 1.1.1.86), encoded by k141_45_flag_0_multi_265_9761_len_133440_39. Rhea 22068, 22069; KEGG R04439; MetaNetX MNXR97523.
- 2 Isobutyryl-CoA + O2 => 2 2-Methylprop-2-enoyl-CoA + 2 H2O in the cytosol. Acyl CoA dehydrogenase  isobutyryl CoA (EC 1.3.99.2), encoded by k141_57_flag_0_multi_256_9665_len_387475_328 or k141_71_flag_0_multi_256_9951_len_625144_25. MetaNetX MNXR95362.
- 3-Carboxy-2-hydroxy-4-methylpentanoate + Nicotinamide adenine dinucleotide => 3-Carboxy-4-methyl-2-oxopentanoate + H+ + Nicotinamide adenine dinucleotide - reduced in the cytosol. 3-isopropylmalate dehydrogenase (EC 1.1.1.85), encoded by k141_45_flag_0_multi_265_9761_len_133440_41. Rhea 10892, 10893; KEGG R04426; MetaNetX MNXR100878.
- 3-Carboxy-4-methyl-2-oxopentanoate + H+ => 4-Methyl-2-oxopentanoate + CO2 in the cytosol. 2-Oxo-4-methyl-3-carboxypentanoate decarboxylation (EC 1.1.1.85), spontaneous (no gene). Rhea 25078, 25079; KEGG R01652; MetaNetX MNXR102180.
- 4-Methyl-2-oxopentanoate + L-Glutamate => 2-Oxoglutarate + L-Leucine in the cytosol. Leucine transaminase (irreversible) (EC 2.6.1.42, 2.6.1.6, 2.6.1.67), encoded by k141_31_flag_0_multi_264_9521_len_66572_47. Rhea 18321, 18322; KEGG R01090; MetaNetX MNXR96229.
- 2-Oxoglutarate + L-Isoleucine <=> (S)-3-Methyl-2-oxopentanoate + L-Glutamate in the cytosol. Isoleucine transaminase (EC 2.6.1.42), encoded by k141_31_flag_0_multi_264_9521_len_66572_47. Rhea 24801, 24802; KEGG R02199; MetaNetX MNXR96228.
- 2-Oxoglutarate + L-Valine <=> 3-Methyl-2-oxobutanoate + L-Glutamate in the cytosol. Valine transaminase (EC 2.6.1.42, 2.6.1.6), encoded by k141_31_flag_0_multi_264_9521_len_66572_47. Rhea 24813, 24814; KEGG R01214; MetaNetX MNXR96230.
- 3-Methyl-2-oxobutanoate + Acetyl-CoA + H2O => 3-Carboxy-3-hydroxy-4-methylpentanoate + Coenzyme A + H+ in the cytosol. 2-isopropylmalate synthase (EC 2.3.3.13), encoded by k141_45_flag_0_multi_265_9761_len_133440_45. Rhea 21524, 21525; KEGG R01213; MetaNetX MNXR100879.
- 2-Isopropylmaleate + H2O <=> 3-Carboxy-3-hydroxy-4-methylpentanoate in the cytosol. 2-isopropylmalate hydratase (EC 4.2.1.33), encoded by k141_45_flag_0_multi_265_9761_len_133440_43 or (k141_45_flag_0_multi_265_9761_len_133440_42 and k141_45_flag_0_multi_265_9761_len_133440_43). Rhea 16293, 16294; KEGG R03968; MetaNetX MNXR100826.
- H2O + Nicotinamide adenine dinucleotide + L-Valine <=> 3-Methyl-2-oxobutanoate + H+ + Nicotinamide adenine dinucleotide - reduced + Ammonium in the cytosol. Valine dehydrogenase (EC 1.4.1.23, 1.4.1.9), encoded by k141_71_flag_0_multi_256_9951_len_625144_84. Rhea 30763, 30764; KEGG R01434; MetaNetX MNXR105183.
- H2O + L-Leucine + Nicotinamide adenine dinucleotide <=> 4-Methyl-2-oxopentanoate + H+ + Nicotinamide adenine dinucleotide - reduced + Ammonium in the cytosol. L leucine dehydrogenase (EC 1.4.1.9), encoded by k141_71_flag_0_multi_256_9951_len_625144_84. Rhea 12220, 12221; KEGG R01088; MetaNetX MNXR101096.
- 3-Carboxy-2-hydroxy-4-methylpentanoate <=> 2-Isopropylmaleate + H2O in the cytosol. 3-isopropylmalate dehydratase (EC 4.2.1.33), encoded by k141_45_flag_0_multi_265_9761_len_133440_43 or (k141_45_flag_0_multi_265_9761_len_133440_42 and k141_45_flag_0_multi_265_9761_len_133440_43). Rhea 10676, 10677; KEGG R04001; MetaNetX MNXR100827.
- L-Threonine => 2-Oxobutanoate + Ammonium in the cytosol. L-threonine deaminase (EC 4.3.1.19), encoded by k141_45_flag_0_multi_265_9761_len_133440_11. Rhea 22108, 22109; KEGG R00996; MetaNetX MNXR104714.
- 2-Oxobutanoate + H+ + Pyruvate => (S)-2-Aceto-2-hydroxybutanoate + CO2 in the cytosol. 2-aceto-2-hydroxybutanoate synthase (EC 2.2.1.6), encoded by k141_45_flag_0_multi_265_9761_len_133440_37 or k141_45_flag_0_multi_265_9761_len_133440_38. Rhea 27654, 27655; KEGG R08648; MetaNetX MNXR95260.
- (S)-2-Aceto-2-hydroxybutanoate + H+ + Nicotinamide adenine dinucleotide phosphate - reduced <=> (R)-2,3-Dihydroxy-3-methylpentanoate + Nicotinamide adenine dinucleotide phosphate in the cytosol. Ketol-acid reductoisomerase (2-Acetolactate) (EC 1.1.1.86), encoded by k141_45_flag_0_multi_265_9761_len_133440_39. Rhea 13493, 13494; MetaNetX MNXR100902.
- 2-Oxobutanoate + Hydroxy ethyl Thiamin diphosphate => (S)-2-Aceto-2-hydroxybutanoate + Thiamine diphosphate in the cytosol. Isoleucine biosynthesi step i, encoded by k141_45_flag_0_multi_265_9761_len_133440_37 or k141_45_flag_0_multi_265_9761_len_133440_38. MetaNetX MNXR105294.
- (R)-2,3-Dihydroxy-3-methylbutanoate => 3-Methyl-2-oxobutanoate + H2O in the cytosol. Dihydroxy-acid dehydratase (2,3-dihydroxy-3-methylbutanoate) (EC 4.2.1.9), no gene assigned. Rhea 24809, 24810; KEGG R04441; MetaNetX MNXR97358.

Subsystem: Valine, leucine, and isoleucine metabolism